No description (dengxiao01/model_contorl), a genome-scale metabolic model of Drosophila melanogaster: subsystems with one or two reactions
The model file names no subsystems; reactions are grouped by the subsystem or pathway that their identifiers have in BiGG, VMH, KEGG or MetaCyc, so a group may be only a fragment of its pathway.

- H(+) + L-glutamine + ADP + phosphate ⇌ ATP + NH4(+) + L-glutamate in the generic compartment 1. mnxr100024 (EC 6.3.1.2), encoded by Gs1;CG2718 or Gs2;CG1743.
Subsystem: Glutamate metabolism;Nitrogen metabolism

- H(+) + ADP + L-gamma-glutamyl-L-cysteine + phosphate ⇌ ATP + L-cysteine + L-glutamate in the generic compartment 1. mnxr100074 (EC 6.3.2.2), encoded by Gclc;GCSh;CG2259.
Subsystem: Glutamate metabolism;Glutathione metabolism

- H(+) + 2-oxoglutarate + NH4(+) + NADPH ⇌ NADP(+) + L-glutamate + H2O in the generic compartment 1. mnxr100086 (EC 1.4.1.13, 1.4.1.3, 1.4.1.4), encoded by Gdh;Glud;CG5320.
- NADH + H(+) + 2-oxoglutarate + NH4(+) ⇌ L-glutamate + NAD(+) + H2O in the generic compartment 1. mnxr144972 (EC 1.4.1.14, 1.4.1.2, 1.4.1.3, 1.4.1.4), encoded by Gdh;Glud;CG5320.
Subsystem: Glutamate metabolism;Nitrogen metabolism;Arginine and proline metabolism

- H(+) + ADP + (2R)-3-phosphoglycerate ⇌ ATP + (R)-glycerate in the generic compartment 1. mnxr100328 (EC 2.7.1.31), encoded by Glyctk;CG9886.
Subsystem: Glyoxylate Metabolism

- L-histidine + H(+) ⇌ CO2 + histamine in the generic compartment 1. mnxr100581 (EC 4.1.1.22, 4.1.1.28), encoded by Hdc;CG3454.
- (S)-S-adenosyl-L-methionine + carnosine ⇌ S-adenosyl-L-homocysteine + H(+) + anserine in the generic compartment 1. mnxr147535 (EC 2.1.1.22), encoded by CG11596.
Subsystem: Histidine metabolism

- 3-hydroxypyruvate ⇌ 2-hydroxy-3-oxopropanoate in the generic compartment 1. mnxr100692 (EC 5.3.1.22), encoded by Gip;CG2227.
Subsystem: Glyoxylate and dicarboxylate metabolism

- PMF [generic compartment 1] + L-cystine [generic compartment 1] ⇌ PMF [generic compartment 2] + L-cystine [generic compartment 2]. mnxr101034c1c2, encoded by Ctns.
Subsystem: Transport, Vacuolar

- O-phospho-D-serine + H2O ⇌ D-serine + phosphate in the generic compartment 1. mnxr103265 (EC 3.1.3.3), encoded by aay;astray;CG3705.
- H(+) + N(omega)-phospho-L-arginine + ADP ⇌ ATP + L-arginine in the generic compartment 1. mnxr95943 (EC 2.7.3.3), encoded by Argk;CG32031.
Subsystem: Amino acids and related molecules

- sulfate + H2O2 ⇌ sulfite + O2 + H2O in the generic compartment 1. mnxr104649 (EC 1.8.3.1), encoded by shop;CG7280.
Subsystem: Sulfur metabolism

- (4aS,6R)-4a-hydroxy-L-erythro-5,6,7,8-tetrahydrobiopterin ⇌ (6R)-L-erythro-6,7-dihydrobiopterin + H2O in the generic compartment 1. mnxr104802 (EC 4.2.1.96), encoded by Pcd;CG1963.
- H(+) + triphosphate + 6-pyruvoyl-5,6,7,8-tetrahydropterin ⇌ 7,8-dihydroneopterin 3'-triphosphate in the generic compartment 1. mnxr141260 (EC 4.2.3.12), encoded by pr;CG16784.
Subsystem: Tetrahydrobiopterin

- NADH + H(+) + ADP + phosphate ⇌ (6S)-NADHX + ATP in the generic compartment 1. mnxr106402 (EC 4.2.1.93), encoded by Naxd;CG10424.
- (6S)-NADHX ⇌ (6R)-NADHX in the generic compartment 1. mnxr113637 (EC 5.1.99.-, 5.1.99.6), encoded by Naxe;CG2974.
Subsystem: NADH repair

- acetyl-CoA + CO2 + NADPH ⇌ 3-oxopropanoate + NADP(+) + CoA in the generic compartment 1. mnxr106650 (EC 1.2.1.18), encoded by CG17896.
Subsystem: beta-Alanine metabolism

- L-aspartate + H(+) + N-acetyl-beta-D-glucosaminylamine ⇌ N(4)-(beta-N-acetyl-D-glucosaminyl)-L-asparagine + H2O in the generic compartment 1. mnxr108158 (EC 3.5.1.26), encoded by CG1827.
Subsystem: L-asparagine degradation III (mammalian)

- 5-amino-1-(5-phospho-beta-D-ribosyl)imidazole + CO2 ⇌ H(+) + 5-amino-1-(5-phospho-D-ribosyl)imidazole-4-carboxylate in the generic compartment 1. mnxr108735 (EC 4.1.1.21, 5.4.99.18), encoded by Paics;ade5;CG3989.
Subsystem: IMP Biosynthesis

- H(+) + 1,1-dichloro-2,2-bis(4-chlorophenyl)ethylene + chloride ⇌ 1,1,1-trichloro-2,2-bis(4-chlorophenyl)ethane in the generic compartment 1. mnxr108945 (EC 4.5.1.1), encoded by GstD1;GST;Gst1;GSTD1-1;CG10045.
Subsystem: DDT degradation

- H(+) + NADPH + S-formylglutathione ⇌ NADP(+) + S-(hydroxymethyl)glutathione in the generic compartment 1. mnxr110840 (EC 1.1.1.1, 1.1.1.284), encoded by Fdh;gfd;ODH;CG6598.
Subsystem: formaldehyde oxidation II (glutathione-dependent)

- (S)-S-adenosyl-L-methionine + (2E,6E)-farnesoate ⇌ S-adenosyl-L-homocysteine + methyl (2E,6E)-farnesoate in the generic compartment 1. mnxr111725 (EC 2.1.1.-, 2.1.1.325), encoded by jhamt;CG17330.
Subsystem: juvenile hormone III biosynthesis I

- (S)-S-adenosyl-L-methionine + juvenile hormone III carboxylate ⇌ S-adenosyl-L-homocysteine + juvenile hormone III in the generic compartment 1. mnxr111729 (EC 2.1.1.-, 2.1.1.325), encoded by jhamt;CG17330.
Subsystem: Insect hormone biosynthesis

- (2R)-2-phosphoglycerate + phosphate ⇌ (2R)-2,3-bisphosphoglycerate + H2O in the generic compartment 1. mnxr112951 (EC 3.1.3.80), encoded by Mipp1;CG4123.
Subsystem: Rapoport-Luebering glycolytic shunt

- (3R)-all-trans-3-hydroxyretinal + (3R)-11-cis-3-hydroxyretinal ⇌ all-trans-zeaxanthin + O2 in the generic compartment 1. mnxr113557 (EC 1.13.11.65), encoded by ninaB;beta-diox;CG9347.
Subsystem: 11-cis-3-hydroxyretinal biosynthesis

- (6S)-NADPHX ⇌ (6R)-NADPHX in the generic compartment 1. mnxr113638 (EC 5.1.99.-, 5.1.99.6), encoded by Naxe;CG2974.
Subsystem: NADPH repair (prokaryotes)

- H(+) + ADP + NADPH + phosphate ⇌ (6S)-NADPHX + ATP in the generic compartment 1. mnxr113645 (EC 4.2.1.93), encoded by Naxd;CG10424.
Subsystem: NADPH repair (eukaryotes)

- NADH + propanoyl-CoA + H(+) + hydrogencarbonate ⇌ 2-methyl-3-oxopropanoate + CoA + NAD(+) + H2O in the generic compartment 1. mnxr114956 (EC 1.2.1.27), encoded by CG17896.
Subsystem: 2,4-dinitrotoluene degradation

- NADH + CO2 + 2-oxoglutarate ⇌ D-threo-isocitrate + NAD(+) in the generic compartment 1. mnxr115984 (EC 1.1.1.286, 1.1.1.41), encoded by Idh3a;l(1)G0156;CG12233.
Subsystem: Citrate cycle (TCA cycle)

- L-dopaquinone + H2O ⇌ O2 + L-tyrosine in the generic compartment 1. mnxr116062 (EC 1.10.3.1, 1.14.18.1), encoded by PPO2;proPo-A3;proPO45;CG8193 or PPO3;Dox-3;Dox-A3;proPO59;CG42640.
Subsystem: Phenylalanine metabolism

- (8S)-3',8-cyclo-7,8-dihydroguanosine 5'-triphosphate ⇌ cyclic pyranopterin phosphate + diphosphate in the generic compartment 1. mnxr121181 (EC 4.6.1.17), encoded by Mocs1;lxd;CG33048.
Subsystem: molybdenum cofactor biosynthesis

- NADH + phosphate ⇌ NADPH + H2O in the generic compartment 1. mnxr122005 (EC 3.1.3.-, 3.1.3.108, 3.1.3.2), encoded by cu;CG31299.
Subsystem: NAD/NADH phosphorylation and dephosphorylation

- beta-D-glucose + alpha-D-glucose ⇌ alpha,alpha-trehalose + H2O in the generic compartment 1. mnxr124067 (EC 3.2.1.28), encoded by Treh;CG9364.
Subsystem: chitin biosynthesis

- 5-methylsulfanyl-2,3-dioxopentyl phosphate + H2O ⇌ 1,2-dihydroxy-5-(methylsulfanyl)pent-1-en-3-one + phosphate in the generic compartment 1. mnxr126089 (EC 3.1.3.77), encoded by Enoph.
- 2 H(+) + 4-methylsulfanyl-2-oxobutanoate + formate ⇌ 1,2-dihydroxy-5-(methylsulfanyl)pent-1-en-3-one + O2 in the generic compartment 1. mnxr95227 (EC 1.13.11.54), encoded by Adi1;CG32068.
Subsystem: Methionine and cysteine metabolism

- (3S)-hydroxy-3-methylglutaryl-CoA + 2 H(+) + 2 NADPH ⇌ (R)-mevalonate + 2 NADP(+) + CoA in the generic compartment 1. mnxr145221 (EC 1.1.1.34), encoded by Hmgcr;HmG-CoAR;CG10367.
- ATP + (R)-5-phosphomevalonate ⇌ ADP + (R)-5-diphosphomevalonate in the generic compartment 1. mnxr146087 (EC 2.7.4.2), encoded by Pmvk.
Subsystem: Sterol Biosynthesis

- NADH + H(+) + androst-4-ene-3,17-dione ⇌ testosterone + NAD(+) in the generic compartment 1. mnxr145248 (EC 1.1.1.210, 1.1.1.239, 1.1.1.357, 1.1.1.51, 1.1.1.62, 1.1.1.63), encoded by scu;CG7113.
- testosterone + NADP(+) ⇌ H(+) + androst-4-ene-3,17-dione + NADPH in the generic compartment 1. mnxr145250 (EC 1.1.1.184, 1.1.1.2, 1.1.1.213, 1.1.1.51, 1.1.1.64), encoded by scu;CG7113.
Subsystem: Steroid Metabolism

- diphosphate + H2O ⇌ H(+) + 2 phosphate in the generic compartment 1. mnxr145285 (EC 3.1.3.1, 3.1.3.2, 3.6.1.1, 3.6.2.1), encoded by Nurf-38;CG4634.
Subsystem: Oxidative Phosphorylation

- selenophosphate + 2 H(+) + AMP + phosphate ⇌ ATP + hydrogenselenide + H2O in the generic compartment 1. mnxr146403 (EC 2.7.9.3), encoded by Sps2;CG5025.
Subsystem: Selenoamino acid metabolism

- UDP-N-acetyl-alpha-D-galactosamine ⇌ UDP-N-acetyl-alpha-D-glucosamine in the generic compartment 1. mnxr146642 (EC 5.1.3.2, 5.1.3.7), encoded by Gale;CG12030.
- alpha-D-glucosamine 6-phosphate + acetyl-CoA ⇌ N-acetyl-alpha-D-glucosamine 6-phosphate + H(+) + CoA in the generic compartment 1. mnxr190527 (EC 2.3.1.4), encoded by Gnpnat;CG1969.
Subsystem: Aminosugars metabolism

- urate + O2 + H2O ⇌ (S)-5-hydroxyisourate + H2O2 in the generic compartment 1. mnxr146721 (EC 1.7.3.3), encoded by Uro;UO;CG7171.
Subsystem: Purine catabolism

- (6R)-L-erythro-5,6,7,8-tetrahydrobiopterin + O2 + L-phenylalanine ⇌ (4aS,6R)-4a-hydroxy-L-erythro-5,6,7,8-tetrahydrobiopterin + L-tyrosine in the generic compartment 1. mnxr151736 (EC 1.14.16.1), encoded by Hn;pah;Tph;CG7399.
Subsystem: L-phenylalanine degradation I (aerobic)

- (6R)-L-erythro-5,6,7,8-tetrahydrobiopterin + O2 + L-tyrosine ⇌ L-dopa + (4aS,6R)-4a-hydroxy-L-erythro-5,6,7,8-tetrahydrobiopterin in the generic compartment 1. mnxr151758 (EC 1.14.16.2), encoded by ple;TH;CG10118.
Subsystem: Isoquinoline alkaloid biosynthesis

- 2 glutathione + 6-pyruvoyl-5,6,7,8-tetrahydropterin ⇌ glutathione disulfide + 2-amino-6-acetyl-3,7,8,9-tetrahydro-3H-pyrimido[4,5-b][1,4]diazepin-4-one + H2O in the generic compartment 1. mnxr152018 (EC 1.5.4.1), encoded by se;CG6781.
Subsystem: drosopterin and aurodrosopterin biosynthesis

- 2 NADH + UDP-alpha-D-glucuronate + 3 H(+) ⇌ UDP-alpha-D-glucose + 2 NAD(+) + H2O in the generic compartment 1. mnxr152122 (EC 1.1.1.22), encoded by sgl;kiwi;ska;CG10072.
- GDP-4-dehydro-alpha-D-rhamnose + H2O ⇌ GDP-alpha-D-mannose in the generic compartment 1. mnxr189638 (EC 4.2.1.47), encoded by Gmd;CG8890.
Subsystem: Cell Envelope Biosynthesis

- UDP-alpha-D-glucose ⇌ UDP-alpha-D-galactose in the generic compartment 1. mnxr152254 (EC 5.1.3.2), encoded by Gale;CG12030.
Subsystem: Nucleotide sugar metabolism

- UDP-alpha-D-glucose + alpha-D-galactose 1-phosphate ⇌ UDP-alpha-D-galactose + alpha-D-glucose 1-phosphate in the generic compartment 1. mnxr152269 (EC 2.7.7.12), encoded by Galt;CG9232.
Subsystem: Galactose metabolism

- (6R)-L-erythro-5,6,7,8-tetrahydrobiopterin + O2 + L-tryptophan ⇌ (4aS,6R)-4a-hydroxy-L-erythro-5,6,7,8-tetrahydrobiopterin + 5-hydroxy-L-tryptophan in the generic compartment 1. mnxr152454 (EC 1.14.16.4), encoded by Hn;pah;Tph;CG7399.
Subsystem: serotonin and melatonin biosynthesis

- H(+) + ADP + phosphate ⇌ ATP + H2O in the generic compartment 1. mnxr153054 (EC 2.3.1.193, 2.7.1.1, 2.7.1.2, 2.7.11.24, 3.1.3.1, 3.1.3.2, 3.1.3.29, 3.4.21.53, 3.6.1.-, 3.6.1.15, 3.6.1.3, 3.6.1.5, 3.6.1.8, 3.6.2.1, 3.6.3.1, 3.6.3.10, 3.6.3.11, 3.6.3.12, 3.6.3.14, 3.6.3.15, 3.6.3.16, 3.6.3.17, 3.6.3.18, 3.6.3.19, 3.6.3.2, 3.6.3.20, 3.6.3.21, 3.6.3.22, 3.6.3.23, 3.6.3.24, 3.6.3.25, 3.6.3.26, 3.6.3.27, 3.6.3.28, 3.6.3.29, 3.6.3.3, 3.6.3.30, 3.6.3.31, 3.6.3.32, 3.6.3.33, 3.6.3.34, 3.6.3.35, 3.6.3.36, 3.6.3.37, 3.6.3.38, 3.6.3.39, 3.6.3.4, 3.6.3.40, 3.6.3.41, 3.6.3.42, 3.6.3.43, 3.6.3.44, 3.6.3.46, 3.6.3.47, 3.6.3.48, 3.6.3.49, 3.6.3.5, 3.6.3.50, 3.6.3.51, 3.6.3.52, 3.6.3.53, 3.6.3.54, 3.6.3.55, 3.6.3.6, 3.6.3.7, 3.6.3.8, 3.6.3.9, 3.6.4.1, 3.6.4.10, 3.6.4.11, 3.6.4.12, 3.6.4.13, 3.6.4.2, 3.6.4.3, 3.6.4.4, 3.6.4.5, 3.6.4.6, 3.6.4.7, 3.6.4.8, 3.6.4.9, 5.6.1.1, 5.6.1.7, 5.6.1.8, 7.1.2.1, 7.1.2.2, 7.6.2.1, 7.6.2.2), encoded by armi;CG11513 or XNP;CG4548 or Hsc70-3;Hsc3;CG4147 or Blm;mus309;CG6920 or BoYb;CG11133 or brm;CG5942 or Chd1;CG3733 or Chd3;CG9594 or Mi-2;CG8103 or Rm62;Dmp68;p62;CG10279 or pit;CG6375 or Dbp80;Hel40;HEL80;CG17023 or Ddx1;CG9054 or bel;CG9748 or abs;CG14637 or Dbp45A;CG12759 or Dbp73D;CG9680 or CG9630 or me31B;CG4916 or pea;Prp22;CG8241 or Hel25E;Dbp25F;hel;WM6;CG7269 or hay;ERCC3;CG8019 or Fign or CG7483 or eIF4A;eIF-4a;l(2L)162;CG9075 or Ino80;CG31212 or Irbp;dp70;YPF1b;CG5247 or kz;CG3228 or Mcm2;CG7538 or Mcm3;Mcm3-RA;CG4206 or dpa;CG1616 or Mcm5;CG4082 or Mcm6;CG4039 or Mcm7;CG4978 or mle;nap;CG11680 or comt;Nsf;Nsf1;CG1618 or Nsf2;CG33101 or Rtel1 or pont;CG4003 or rept;CG9750 or Etl1;CG5899 or SoYb;CG31755 or spn-E;hls;CG3158 or Suv3;CG9791 or TfIIFbeta;TFIIF30;CG6538 or TER94;VCP;CG2331 or l(3)72Ab;CG5931 or vas;vasa;CG46283 or CG14443 or CG8611.
Subsystem: Biomass and maintenance functions

- beta-D-fructose 1,6-bisphosphate ⇌ D-glyceraldehyde 3-phosphate + dihydroxyacetone phosphate in the generic compartment 1. mnxr153519 (EC 4.1.2.13, 4.1.2.40), encoded by Ald1;CG6058.
Subsystem: Methane metabolism

- H(+) + dCMP + H2O ⇌ dUMP + NH4(+) in the generic compartment 1. mnxr155691 (EC 3.5.4.12), encoded by CG6951.
Subsystem: Pyrimidine metabolism

- O-phospho-L-serine + H2O ⇌ L-serine + phosphate in the generic compartment 1. mnxr162386 (EC 3.1.3.2, 3.1.3.29, 3.1.3.3), encoded by aay;astray;CG3705.
- O-phospho-L-serine + 2-oxoglutarate ⇌ 3-phosphooxypyruvate + L-glutamate in the generic compartment 1. mnxr162393 (EC 2.6.1.52), encoded by CG11899.
Subsystem: Glycine, serine and threonine metabolism

- N(2)-formyl-N(1)-(5-phospho-beta-D-ribosyl)glycinamide + (6S)-5,6,7,8-tetrahydrofolate + H(+) ⇌ (6S)-10-formyltetrahydrofolate + N(1)-(5-phospho-beta-D-ribosyl)glycinamide in the generic compartment 1. mnxr165700 (EC 2.1.2.2), encoded by Gart;ade3;CG31628.
Subsystem: One carbon pool by folate

- a 1,2-diacyl-sn-glycero-3-phosphate [generic compartment 1] ⇌ a 1,2-diacyl-sn-glycero-3-phosphate [generic compartment 2]. mnxr167173c1c2, encoded by rdgB;CG11111.
- a 1,2-diacyl-sn-glycero-3-phospho-(1D-myo-inositol) [generic compartment 1] ⇌ a 1,2-diacyl-sn-glycero-3-phospho-(1D-myo-inositol) [generic compartment 2]. mnxr167503c1c2, encoded by rdgB;CG11111.
Subsystem: Transport

- NADH + 2-methyl-3-oxobutanoyl-CoA + H(+) ⇌ (2S,3S)-3-hydroxy-2-methylbutanoyl-CoA + NAD(+) in the generic compartment 1. mnxr188214 (EC 1.1.1.178, 1.1.1.35), encoded by scu;CG7113.
- 3-methyl-(2E)-butenoyl-CoA + ATP + hydrogencarbonate ⇌ 3-methyl-(2E)-glutaconyl-CoA + H(+) + ADP + phosphate in the generic compartment 1. mnxr195395 (EC 6.4.1.4), encoded by Mccc2;l(2)04524;CG3267.
Subsystem: Valine, leucine and isoleucine degradation

- (S)-S-adenosyl-L-methionine + diphosphate + phosphate ⇌ ATP + L-methionine + H2O in the generic compartment 1. mnxr188373 (EC 2.5.1.6), encoded by Sam-S;M(2)21AB;SamS;CG2674.
- S-adenosyl-L-homocysteine + H2O ⇌ adenosine + L-homocysteine in the generic compartment 1. mnxr190611 (EC 3.3.1.1), encoded by Ahcy;Ahcy13;CG11654.
Subsystem: Methionine Metabolism

- NADH + acetyl-CoA + CO2 ⇌ 3-oxopropanoate + CoA + NAD(+) in the generic compartment 1. mnxr188441 (EC 1.2.1.18, 1.2.1.27), encoded by CG17896.
Subsystem: Inositol Metabolism

- N(1)-(5-phospho-beta-D-ribosyl)glycinamide + H(+) + ADP + phosphate ⇌ 5-phospho-beta-D-ribosylamine + glycine + ATP in the generic compartment 1. mnxr188698 (EC 6.3.4.13), encoded by Gart;ade3;CG31628.
Subsystem: Purine metabolism (De novo)

- sphinganine 1-phosphate ⇌ phosphoethanolamine + hexadecanal in the generic compartment 1. mnxr188844 (EC 4.1.2.27), encoded by Sply;Spl;CG8946.
Subsystem: Sphingolipid metabolism

- succinyl-CoA + ADP + phosphate ⇌ succinate + ATP + CoA in the generic compartment 1. mnxr188878 (EC 6.2.1.5), encoded by Scsalpha1;Scsalpha;CG1065.
Subsystem: TCA cycle;CO2 fixation

- GDP + succinyl-CoA + phosphate ⇌ GTP + succinate + CoA in the generic compartment 1. mnxr188882 (EC 6.2.1.4), encoded by Scsalpha1;Scsalpha;CG1065.
- acetyl-CoA + oxaloacetate + H2O ⇌ citrate + H(+) + CoA in the generic compartment 1. mnxr190844 (EC 2.3.3.1, 2.3.3.14, 2.3.3.16, 2.3.3.3, 4.1.3.7), encoded by kdn;l(1)G0030;CG3861.
Subsystem: Citric Acid Cycle

- 3-oxooctadecanoyl-CoA + CO2 + CoA ⇌ malonyl-CoA + hexadecanoyl-CoA + H(+) in the generic compartment 1. mnxr190458 (EC 2.3.1.-, 2.3.1.199), encoded by Baldspot;l(3)01895;l(3)02281;l(3)04106;l(3)neo21;l(3)neo22;noa;CG3971.
Subsystem: Biosynthesis of unsaturated fatty acids

- acetyl-CoA + diphosphate + AMP ⇌ acetate + ATP + CoA in the generic compartment 1. mnxr190571 (EC 6.2.1.1, 6.2.1.17), encoded by AcCoAS;CG9390.
Subsystem: Pyruvate metabolism

- deamido-NAD(+) + L-glutamine + ATP + H2O ⇌ diphosphate + H(+) + AMP + L-glutamate + NAD(+) in the generic compartment 1. mnxr190938 (EC 6.3.5.1), encoded by Nadsyn;CG9940.
Subsystem: Nicotinate and nicotinamide metabolism

- 2 superoxide + 2 H(+) ⇌ H2O2 + O2 in the generic compartment 1. mnxr191196 (EC 1.15.1.1), encoded by Sod1;Sod;CG11793 or Sod3;CG9027 or Sod2;CG8905.
- 2 H2O2 ⇌ O2 + 2 H2O in the generic compartment 1. mnxr96455 (EC 1.11.1.21, 1.11.1.6, 1.14.18.1), encoded by Cat;CG6871.
Subsystem: ROS Detoxification

- L-asparagine + H2O ⇌ L-aspartate + NH4(+) in the generic compartment 1. mnxr192440 (EC 3.4.19.5, 3.5.1.1, 3.5.1.26, 3.5.1.38, 3.5.5.4), encoded by CG7860.
Subsystem: Alanine and Aspartate Metabolism

- FMN + H(+) + ADP ⇌ riboflavin + ATP in the generic compartment 1. mnxr192610 (EC 2.7.1.26), encoded by anon-84Ea;CG2846.
Subsystem: Riboflavin metabolism

- L-alanine + glyoxylate ⇌ pyruvate + glycine in the generic compartment 1. mnxr95618 (EC 2.6.1.44, 2.6.1.45, 2.6.1.7), encoded by Agxt;Spat;CG3926.
Subsystem: Glycine and Serine Metabolism

- CO2 + 4-aminobutanoate ⇌ H(+) + L-glutamate in the generic compartment 1. mnxr95942 (EC 4.1.1.15), encoded by Gad1;Gad;Glb;CG14994.
Subsystem: Glutamate metabolism

- ATP [generic compartment 1] + ADP [generic compartment 2] ⇌ ATP [generic compartment 2] + ADP [generic compartment 1]. mnxr96123c1c2 (EC 2.7.4.6), encoded by sesB;A/A-T;CG16944.
Subsystem: Transport, Endoplasmic Reticular

- cholesterol [generic compartment 1] ⇌ cholesterol [generic compartment 2]. mnxr96700c1c2, encoded by Npc1b;CG12092.
Subsystem: Transport, extracellular

- chloride [generic compartment 1] ⇌ chloride [generic compartment 2]. mnxr96797c1c2, encoded by pHCl-2;hodor;CG11340.
Subsystem: Transport, Outer Membrane Porin

- 4 H(+) + 4 Fe(2+) + O2 ⇌ 4 Fe(3+) + 2 H2O in the generic compartment 1. mnxr99561 (EC 1.16.3.1), encoded by fh;CG8971.
Subsystem: Porphyrin and chlorophyll metabolism